Phenylalanine metabolism in Streptococcus agalactiae BSU178
Subsystem of AGORA2 Streptococcus agalactiae BSU178, a genome-scale metabolic model of Streptococcus agalactiae BSU178, version 2.01. It holds 11 reactions and 15 genes.

1. 3-deoxy-D-arabino-heptulosonate 7-phosphate synthetase, EC 4.1.2.15
   D-Erythrose 4-phosphate + H2O + Phosphoenolpyruvate -> 2-Dehydro-3-deoxy-D-arabino-heptonate 7-phosphate + phosphate  (cytosol)
   Genes: unknown genes and SAG0104_RS120870
   MetaNetX MNXR1486

2. 3-dehydroquinate synthase, EC 4.2.3.4
   2-Dehydro-3-deoxy-D-arabino-heptonate 7-phosphate -> 3-Dehydroquinate + phosphate  (cytosol)
   Genes: SAG0104_RS113390 or WP_001195735.1
   MetaNetX MNXR1594

3. 3-dehydroquinate dehydratase, irreversible, EC 4.2.1.10
   3-Dehydroquinate -> 3-Dehydroshikimate + H2O  (cytosol)
   Genes: SAG0104_RS113395
   MetaNetX MNXR55233

4. shikimate dehydrogenase, EC 1.1.1.25
   3-Dehydroshikimate + H+ + NADPH <-> NADP+ + Shikimate  (cytosol)
   Genes: SAG0104_RS120840 or WP_001086864.1
   MetaNetX MNXR55917

5. shikimate kinase, EC 2.7.1.71
   ATP + Shikimate -> ADP + H+ + Shikimate 5-phosphate  (cytosol)
   Genes: 1154829.3.1759_1.peg
   MetaNetX MNXR4842

6. 3-phosphoshikimate 1-carboxyvinyltransferase, EC 2.5.1.19
   Phosphoenolpyruvate + Shikimate 5-phosphate <-> 5-O-(1-Carboxyvinyl)-3-phosphoshikimate + phosphate  (cytosol)
   Genes: 1154829.3.1758_6.peg
   MetaNetX MNXR4464

7. chorismate synthase, EC 4.2.3.5
   5-O-(1-Carboxyvinyl)-3-phosphoshikimate -> chorismate + phosphate  (cytosol)
   Genes: 1154829.3.1875.peg
   MetaNetX MNXR1160

8. chorismate mutase, EC 5.4.99.5
   chorismate -> Prephenate  (cytosol)
   Genes: 1154829.3.2061_10.peg or 1154829.3.932_10.peg
   MetaNetX MNXR1159

9. L-arogenate:2-oxoglutarate aminotransferase, EC 2.6.1.57
   L-Arogenate + Oxaloacetate <-> L-aspartate + Prephenate  (cytosol)
   Genes: 1154829.3.918_21.peg or 1154829.3.948_18.peg
   MetaNetX MNXR8691

10. Phenylalanine Transaminase, EC 2.6.1.1, 2.6.1.42, 2.6.1.5, 2.6.1.57, 2.6.1.58, 2.6.1.9
   2-Oxoglutarate + L-phenylalanine <-> L-glutamate + keto-phenylpyruvate  (cytosol)
   Genes: 1154829.3.918_21.peg or 1154829.3.948_18.peg
   Rhea 25155; KEGG R00694; MetaNetX MNXR102631

11. L-Phenylalanine Carboxy-Lyase, EC 4.1.1.28, 4.1.1.53
   H+ + L-phenylalanine -> CO2 + 2-phenylethanamine  (cytosol)
   Genes: WP_000019270.1 or SAG0104_RS112125
   Rhea 19720; KEGG R00699; MetaNetX MNXR102650